KBase model GCF_000012385.1: Amino sugar and nucleotide sugar metabolism
Organism: Rickettsia bellii RML369-C
8 reactions and 4 genes.
The model file names no subsystems; reactions are grouped by the subsystem or pathway that their identifiers have in BiGG, VMH, KEGG or MetaCyc, so a group may be only a fragment of its pathway.

1. UDP-N-acetylmuramate:NADP+ oxidoreductase, EC 1.1.1.158, 1.3.1.98
   NADP + UDP-MurNAc ⇌ NADPH + H+ + UDP-N-acetylglucosamine enolpyruvate  (cytosol)
   Genes: RBE_RS04975

2. Phosphoenolpyruvate:UDP-N-acetyl-D-glucosamine 1-carboxyvinyl-transferase, EC 2.5.1.7
   UDP-N-acetylglucosamine + Phosphoenolpyruvate ⇌ Phosphate + UDP-N-acetylglucosamine enolpyruvate  (cytosol)
   Genes: RBE_RS05150

3. Acetyl-CoA:D-glucosamine-1-phosphate N-acetyltransferase, EC 2.3.1.157
   Acetyl-CoA + D-Glucosamine1-phosphate → CoA + H+ + N-Acetyl-D-glucosamine1-phosphate  (cytosol)
   Genes: RBE_RS02960

4. UTP:N-acetyl-alpha-D-glucosamine-1-phosphate uridylyltransferase, EC 2.7.7.23
   UTP + N-Acetyl-D-glucosamine1-phosphate ⇌ PPi + UDP-N-acetylglucosamine  (cytosol)
   Genes: RBE_RS02960

5. UDP-N-acetyl-D-glucosamine 2-epimerase, EC 3.2.1.183, 5.1.3.14
   H2O + UDP-N-acetylglucosamine → UDP + N-Acetyl-D-mannosamine  (cytosol)
   Genes: RBE_RS03700

6. UDP-N-acetyl-D-glucosamine 2-epimerase, EC 5.1.3.14
   UDP-N-acetylglucosamine ⇌ UDP-N-acetyl-D-mannosamine  (cytosol)
   Genes: RBE_RS03700

7. N-Acetyl-D-glucosamine-6-phosphate amidohydrolase, EC 3.5.1.25
   Acetate + D-Glucosamine phosphate → H2O + N-Acetyl-D-glucosamine 6-phosphate  (cytosol)

8. N-Acetyl-D-glucosamine 1-phosphate 1,6-phosphomutase, EC 5.4.2.3
   N-Acetyl-D-glucosamine 6-phosphate → N-Acetyl-D-glucosamine1-phosphate  (cytosol)